Cardiolipin Biosynthesis CL(i-15:0/17:0/18:2(9Z,11Z)/a-25:0) (SMP0237637)

Organism: Homo sapiens
Category: Metabolite Pathway / Metabolic

Description:
Cardiolipin (CL) is an important component of the inner mitochondrial membrane where it constitutes about 20% of the total lipid composition. It is essential for the optimal function of numerous enzymes that are involved in mitochondrial energy metabolism (Wikipedia). Cardiolipin biosynthesis occurs mainly in the mitochondria, but there also exists an alternative synthesis route for CDP-diacylglycerol that takes place in the endoplasmic reticulum. This second route may supplement this pathway. All membrane-localized enzymes are coloured dark green in the image. First, dihydroxyacetone phosphate (or glycerone phosphate) from glycolysis is used by the cytosolic enzyme glycerol-3-phosphate dehydrogenase [NAD(+)] to synthesize sn-glycerol 3-phosphate. Second, the mitochondrial outer membrane enzyme glycerol-3-phosphate acyltransferase esterifies an acyl-group to the sn-1 position of sn-glycerol 3-phosphate to form 1-acyl-sn-glycerol 3-phosphate (lysophosphatidic acid or LPA). Third, the enzyme 1-acyl-sn-glycerol-3-phosphate acyltransferase converts LPA into phosphatidic acid (PA or 1,2-diacyl-sn-glycerol 3-phosphate) by esterifying an acyl-group to the sn-2 position of the glycerol backbone. PA is then transferred to the inner mitochondrial membrane to continue cardiolipin synthesis. Fourth, magnesium-dependent phosphatidate cytidylyltransferase catalyzes the conversion of PA into CDP-diacylglycerol. Fifth, CDP-diacylglycerol--glycerol-3-phosphate 3-phosphatidyltransferase synthesizes phosphatidylglycerophosphate (PGP). Sixth, phosphatidylglycerophosphatase and protein-tyrosine phosphatase dephosphorylates PGP to form phosphatidylglycerol (PG). Last, cardiolipin synthase catalyzes the synthesis of cardiolipin by transferring a phosphatidyl group from a second CDP-diacylglycerol to PG. It requires a divalent metal cation cofactor.

Proteins:
Glycerol-3-phosphate dehydrogenase [NAD(+)], cytoplasmic (GPD1, P21695); 1-Acyl-sn-glycerol-3-phosphate acyltransferase epsilon (AGPAT5, Q9NUQ2); Phosphatidate cytidylyltransferase 2 (CDS2, O95674); CDP-diacylglycerol--glycerol-3-phosphate 3-phosphatidyltransferase, mitochondrial (PGS1, Q32NB8); Phosphatidylglycerophosphatase and protein-tyrosine phosphatase 1 (PTPMT1, Q8WUK0); Cardiolipin synthase (CRLS1, Q9UJA2); Glycerol-3-phosphate acyltransferase

Genes in the diagram:
GPAM

Metabolites:
CDP-DG(18:2(9Z,11Z)/a-25:0); Coenzyme A; Cytidine monophosphate; Cytidine triphosphate; Dihydroxyacetone phosphate; Glycerol 3-phosphate; Heptadecanoyl-CoA; Hydrogen Ion; Isopentadecanoyl-CoA; LysoPA(i-15:0/0:0); NAD; NADH; PG(16:0/16:0); Phosphate; Pyrophosphate; Water

Reactions among these elements:
1. Dihydroxyacetone phosphate + NADH => Glycerol 3-phosphate + NAD; catalysed by Glycerol-3-phosphate dehydrogenase [NAD(+)], cytoplasmic (GPD1)
2. Isopentadecanoyl-CoA + Glycerol 3-phosphate => Coenzyme A + LysoPA(i-15:0/0:0); catalysed by Glycerol-3-phosphate acyltransferase

References:
PMID 16678169, PMID 21173190, PMID 22409430, PMID 18238778, PMID 24549054, PMID 7772607, PMID 14702039, PMID 17974005